One subsystem of Model Exported from COBRA Toolbox (Ampholyt/ppa-yli-comparison), a genome-scale metabolic model of an organism or community that the file does not name: 34 reactions.

1. carbamoyl-phosphate synthase (glutamine-hydrolysing), nuclear, EC 6.3.5.5
   2 ATP + H2O + Bicarbonate + L-Glutamine → 2 ADP + 2 H+ + Phosphate + L-Glutamate + Carbamoyl phosphate  (nucleus)

2. N4-Acetylaminobutanal:NAD+ oxidoreductase, EC 1.2.1.3
   H2O + NAD+ + N4-Acetylaminobutanal → 2 H+ + NADH + 4-Acetamidobutanoate  (cytoplasm)

3. amidase, EC 3.5.1.4
   H2O + 4-Guanidinobutanamide → Ammonium + 4-Guanidinobutanoate  (cytoplasm)

4. L-erythro-4-Hydroxyglutamate:2-oxoglutarate aminotransferase, peroxisomal, EC 2.6.1.23
   2-Oxoglutarate + L-erythro-4-Hydroxyglutamate → L-Glutamate + 4-Hydroxy-2-oxoglutarate  (peroxisome)

5. L-hydroxyproline reductase (NADP), EC 1.5.1.12, 1.5.1.2
   2 H+ + NADPH + L-1-Pyrroline-3-hydroxy-5-carboxylate → NADP + trans-4-Hydroxy-L-proline  (cytoplasm)

6. L-hydroxyproline dehydrogenase (NAD), mitochondrial, EC 1.5.1.12, 1.5.1.2
   NAD+ + trans-4-Hydroxy-L-proline → 2 H+ + NADH + L-1-Pyrroline-3-hydroxy-5-carboxylate  (mitochondrion)

7. L-1-Pyrroline-3-hydroxy-5-carboxylate spontaneous conversion to L-4-Hydroxyglutamate semialdehyde
   H2O + H+ + L-1-Pyrroline-3-hydroxy-5-carboxylate ⇌ L-4-Hydroxyglutamate semialdehyde  (mitochondrion)

8. L-4-hydroxyglutamate semialdehyde dehydrogenase, mitochondrial, EC 1.2.1, 1.2.1.88
   H2O + NAD+ + L-4-Hydroxyglutamate semialdehyde ⇌ 2 H+ + NADH + L-erythro-4-Hydroxyglutamate  (mitochondrion)

9. L-erythro-4-Hydroxyglutamate:2-oxoglutarate aminotransferase, mitochondrial, EC 2.6.1.23
   2-Oxoglutarate + L-erythro-4-Hydroxyglutamate → L-Glutamate + 4-Hydroxy-2-oxoglutarate  (mitochondrion)

10. N-acteylglutamate synthase, mitochondrial, EC 2.3.1.1
   Acetyl-CoA + L-Glutamate → H+ + CoA + N-Acetyl-L-glutamate  (mitochondrion)

11. acetylglutamate kinase, mitochondrial, EC 2.7.2.8
   ATP + N-Acetyl-L-glutamate → ADP + N-Acetyl-L-glutamyl 5-phosphate  (mitochondrion)

12. N-acetyl-g-glutamyl-phosphate reductase, irreversible, mitochondrial, EC 1.2.1.38
   H+ + NADPH + N-Acetyl-L-glutamyl 5-phosphate → Phosphate + NADP + N-Acetyl-L-glutamate 5-semialdehyde  (mitochondrion)

13. acteylornithine transaminase, irreversible, mitochondrial, EC 2.6.1.11
   L-Glutamate + N-Acetyl-L-glutamate 5-semialdehyde → 2-Oxoglutarate + N-Acetylornithine  (mitochondrion)

14. ornithine transacetylase, irreversible, mitochondrial, EC 2.3.1.35
   L-Glutamate + N-Acetylornithine → N-Acetyl-L-glutamate + Ornithine  (mitochondrion)

15. L-1-pyrroline-3-hydroxy-5-carboxylate dehydrogenase, EC 1.2.1.88, 1.5.1, 1.5.1.12
   2 H2O + NAD+ + L-1-Pyrroline-3-hydroxy-5-carboxylate → H+ + NADH + L-erythro-4-Hydroxyglutamate  (mitochondrion)

16. L-hydroxyproline dehydrogenase (NADP), mitochondrial, EC 1.5.1.12, 1.5.1.2
   NADP + trans-4-Hydroxy-L-proline → 2 H+ + NADPH + L-1-Pyrroline-3-hydroxy-5-carboxylate  (mitochondrion)

17. carbamoyl-phosphate synthase (glutamine-hydrolysing), EC 6.3.5.5
   H2O + L-Glutamine + 2 ATP + Bicarbonate → 2 H+ + Phosphate + L-Glutamate + 2 ADP + Carbamoyl phosphate  (cytoplasm)

18. ornithine carbamoyltransferase, irreversible
   Ornithine + Carbamoyl phosphate → H+ + Phosphate + L-Citrulline  (cytoplasm)

19. argininosuccinate synthase, reversible
   ATP + L-Aspartate + L-Citrulline ⇌ Diphosphate + H+ + AMP + N(omega)-(L-Arginino)succinate  (cytoplasm)

20. argininosuccinate lyase, EC 4.3.2.1
   N(omega)-(L-Arginino)succinate ⇌ L-Arginine + Fumarate  (cytoplasm)

21. arginase, EC 3.5.3.1
   H2O + L-Arginine → Urea + Ornithine  (cytoplasm)

22. Ornithine Decarboxylase, EC 4.1.1.17
   H+ + Ornithine → CO2 + Putrescine  (cytoplasm)

23. spermidine synthase, EC 2.5.1.16
   S-Adenosylmethioninamine + Putrescine → H+ + 5-Methylthioadenosine + Spermidine  (cytoplasm)

24. deoxyhypusine synthase, cytosolic/mitochondrial
   H2O [cytoplasm] + Ubiquinone-6 [mitochondrion] + Spermidine [cytoplasm] → Ubiquinol-6 [mitochondrion] + 4-Aminobutanal [cytoplasm] + 1,3-Diaminopropane [cytoplasm]

25. spermine synthase, EC 2.5.1.16, 2.5.1.22
   S-Adenosylmethioninamine + Spermidine → H+ + 5-Methylthioadenosine + Spermine  (cytoplasm)

26. ornithine transaminase, EC 2.6.1.13
   2-Oxoglutarate + Ornithine → L-Glutamate + L-Glutamate 5-semialdehyde  (cytoplasm)

27. L-glutamate 5-semialdehyde dehydratase, reversible
   L-Glutamate 5-semialdehyde ⇌ H2O + H+ + 1-Pyrroline-5-carboxylate  (cytoplasm)

28. pyrroline-5-carboxylate reductase, EC 1.5.1.2
   2 H+ + NADPH + 1-Pyrroline-5-carboxylate → NADP + L-Proline  (cytoplasm)

29. glutamate 5-kinase, EC 2.7.2.11
   L-Glutamate + ATP → ADP + L-Glutamate 5-phosphate  (cytoplasm)

30. glutamate-5-semialdehyde dehydrogenase, EC 1.2.1.41
   H+ + NADH + L-Glutamate 5-phosphate → Phosphate + NAD+ + L-Glutamate 5-semialdehyde  (cytoplasm)

31. glutamate-5-semialdehyde dehydrogenase, EC 1.2.1.41
   H+ + NADPH + L-Glutamate 5-phosphate → Phosphate + NADP + L-Glutamate 5-semialdehyde  (cytoplasm)

32. L-erythro-4-Hydroxyglutamate:2-oxoglutarate aminotransferase, EC 2.6.1.23
   2-Oxoglutarate + L-erythro-4-Hydroxyglutamate → L-Glutamate + 4-Hydroxy-2-oxoglutarate  (cytoplasm)

33. L-hydroxyproline reductase (NAD), EC 1.5.1.12, 1.5.1.2
   2 H+ + NADH + L-1-Pyrroline-3-hydroxy-5-carboxylate → NAD+ + trans-4-Hydroxy-L-proline  (cytoplasm)

34. proline oxidase (NAD), mitochondrial, EC 1.5.1.2, 1.5.99.8
   NAD+ + L-Proline → 2 H+ + NADH + 1-Pyrroline-5-carboxylate  (mitochondrion)

Subsystem: Arginine and Proline Metabolism